AGORA2 Shigella dysenteriae CDC 74 1112: Citric acid cycle
Organism: Shigella dysenteriae CDC 74 1112
24 reactions and 36 genes.

reaction | equation | compartment | EC | gene rule | PMID
ACONTa: aconitase (half-reaction A, Citrate hydro-lyase) | Citrate ⇌ cis-Aconitate + H2O | cytosol | 4.2.1.3 | SDB_RS04055 or (SDB_RS18660 and SDB_RS18660) | -
ACONTb: aconitase (half-reaction B, Isocitrate hydro-lyase) | cis-Aconitate + H2O ⇌ Isocitrate | cytosol | 4.2.1.3 | SDB_RS04055 or (SDB_RS18660 and SDB_RS18660) | -
ICDHxi: isocitrate dehydrogenase NAD irreversible | Isocitrate + NAD+ → 2-Oxoglutarate + CO2 + NADH | cytosol | - | - | -
r0163c: 2-oxoglutarate dehydrogenase | 2-Oxoglutarate + H+ + Thiamine diphosphate → 3-Carboxy-1-hydroxypropyl-ThPP + CO2 | cytosol | 1.2.4.2 | 941429.3.256_11.peg or 941429.3.257_12.peg or 941429.3.3885_13.peg | -
3CARLPDH: 3-Carboxy-1-hydroxypropyl-ThPP:lipoamide | 3-Carboxy-1-hydroxypropyl-ThPP + lipoamide ⇌ S-Succinyldihydrolipoamide + Thiamine diphosphate | cytosol | 1.2.4.2 | 941429.3.256_11.peg or 941429.3.257_12.peg or 941429.3.3885_13.peg | -
ICDHy: Isocitrate Dehydrogenase (NADP) | Isocitrate + NADP+ → 2-Oxoglutarate + CO2 + NADPH | cytosol | 1.1.1.42 | 941429.3.1907_7.peg | -
ICL: Isocitrate lyase | Isocitrate → glyoxylate + Succinate | cytosol | 4.1.3.1 | 941429.3.502_41.peg or 941429.3.503_41.peg or 941429.3.504_41.peg | -
SUCD1i: succinate dehydrogenase | FAD + Succinate → FADH2 + Fumarate | cytosol | - | SDB_RS0119860 or SDB_RS18605 or ((SDB_RS16170 or SDB_RS18595) and (SDB_RS16175 or SDB_RS0121685 or SDB_RS18600) and unknown gene) or SDB_RS16160 or SDB_RS16165 | -
FRD2: fumarate reductase | Fumarate + Menaquinol 8 → Menaquinone 8 + Succinate | cytosol | 1.3.99.1 | 941429.3.862_22.peg or 941429.3.863_23.peg or 941429.3.864_24.peg or 941429.3.865_26.peg | -
MDH3: Malate dehydrogenase (menaquinone 8 as acceptor) | L-malate + Menaquinone 8 → Menaquinol 8 + Oxaloacetate | cytosol | 1.1.5.4 | 941429.3.291_40.peg | -
MDH: Malate Dehydrogenase | L-malate + NAD+ ⇌ H+ + NADH + Oxaloacetate | cytosol | 1.1.1.299, 1.1.1.37 | 941429.3.2312_38.peg or 941429.3.2987_38.peg | -
OAASr: Oxaloacetate synthase, reversible | Citrate + CoA + H+ ⇌ Acetyl-CoA + H2O + Oxaloacetate | cytosol | 2.3.3.1, 2.3.3.3, 4.1.3.7 | 941429.3.250.peg | -
PPCK: phosphoenolpyruvate carboxykinase | ATP + Oxaloacetate → ADP + CO2 + Phosphoenolpyruvate | cytosol | 4.1.1.49 | SDB_RS12495 | -
SUCDimq: succinate dehydrogenase (irreversible) (menaquinone8) | Menaquinone 8 + Succinate → Fumarate + Menaquinol 8 | cytosol | - | 941429.3.251_29.peg or 941429.3.252_33.peg | -
FRD3: fumarate reductase | 2-Demethylmenaquinol 8 + Fumarate → 2-Demethylmenaquinone 8 + Succinate | cytosol | 1.3.99.1 | 941429.3.862_22.peg or 941429.3.863_23.peg or 941429.3.864_24.peg or 941429.3.865_26.peg | -
SUCDi: succinate dehydrogenase (irreversible) | Ubiquinone-8 + Succinate → Fumarate + Ubiquinol-8 | cytosol | 1.3.5.2 | 941429.3.251_29.peg or 941429.3.252_33.peg | -
FRD7: fumarate reductase | Fumarate + Ubiquinol-8 → Ubiquinone-8 + Succinate | cytosol | 1.3.99.1 | - | -
SUCOAS: succinyl-CoA synthetase (ADP-forming) | ATP + CoA + Succinate ⇌ ADP + phosphate + Succinyl-CoA | cytosol | 6.2.1.5 | 941429.3.258_21.peg or 941429.3.259_20.peg | -
r0556ci: succinyl-CoA:enzyme N6-(dihydrolipoyl)lysine S-succinyltransferase, irreversible | dihydrolipoamide + Succinyl-CoA → S-Succinyldihydrolipoamide + CoA | cytosol | - | 941429.3.256_11.peg or 941429.3.257_12.peg or 941429.3.3885_13.peg | -
FUM: Fumarase | Fumarate + H2O ⇌ L-malate | cytosol | 4.2.1.2 | 941429.3.1088_36.peg or 941429.3.3377_34.peg or 941429.3.3379_36.peg | -
MALFADOi: (S)-Malate:FAD oxidoreductase, irreversible | FAD + L-malate → FADH2 + Oxaloacetate | cytosol | - | SDB_RS18455 | -
MDH2: Malate dehydrogenase (ubiquinone 8 as acceptor) | L-malate + Ubiquinone-8 → Oxaloacetate + Ubiquinol-8 | cytosol | 1.1.5.4 | 941429.3.291_40.peg | -
ME1: malic enzyme (NAD) | L-malate + NAD+ → CO2 + NADH + Pyruvate | cytosol | 1.1.1.38 | SDB_RS15500 | -
SUCD4: succinate dehyrdogenase | FADH2 + Ubiquinone-8 ⇌ FAD + Ubiquinol-8 | cytosol | 1.3.99.1 | ((SDB_RS16170 or SDB_RS18595) and (SDB_RS0121685 or SDB_RS16175 or SDB_RS18600)) or SDB_RS0119860 or SDB_RS18605 | -